A KEGG organism pathway
Organism: Streptococcus intermedius B196 (Prokaryotes > Bacteria > Bacilli > Streptococcus)
Genes are placed on KEGG's reference pathway by orthology. The organism may not use every step.

Reaction sequence 1
Step 1: UMP <=> UDP. ATP + UMP <=> ADP + UDP (R00158, EC 2.7.4.22). Catalysed by uridylate kinase: pyrH (SIR_1161).
Step 2: UDP <=> UTP. ATP + UDP <=> ADP + UTP (R00156, EC 2.7.4.6). Catalysed by nucleoside-diphosphate kinase: ndk (SIR_0874).
Step 3: UTP => CTP. ATP + UTP + Ammonia <=> ADP + Orthophosphate + CTP (R00571, EC 6.3.4.2). Catalysed by CTP synthase: pyrG2 (SIR_1514). Alternatively: ATP + UTP + L-Glutamine + H2O <=> ADP + Orthophosphate + CTP + L-Glutamate (R00573, EC 6.3.4.2). Catalysed by CTP synthase: pyrG2.
Step 4: CTP <=> CDP. ATP + CDP <=> ADP + CTP (R00570, EC 2.7.4.6). Catalysed by nucleoside-diphosphate kinase: ndk.

Reaction sequence 2
Step 1: Pantothenate => D-4'-Phosphopantothenate. ATP + Pantothenate <=> ADP + D-4'-Phosphopantothenate (R03018, EC 2.7.1.33). Catalysed by type I pantothenate kinase: coaA (SIR_0854).
Step 2: D-4'-Phosphopantothenate => (R)-4'-Phosphopantothenoyl-L-cysteine. CTP + D-4'-Phosphopantothenate + L-Cysteine <=> CMP + Diphosphate + (R)-4'-Phosphopantothenoyl-L-cysteine (R04231, EC 6.3.2.5). Catalysed by phosphopantothenate---cysteine ligase (CTP): coaB (SIR_0577).
Step 3: (R)-4'-Phosphopantothenoyl-L-cysteine => Pantetheine 4'-phosphate. (R)-4'-Phosphopantothenoyl-L-cysteine <=> Pantetheine 4'-phosphate + CO2 (R03269, EC 4.1.1.36). Catalysed by phosphopantothenoylcysteine decarboxylase: coaC (SIR_0576).
Step 4: Pantetheine 4'-phosphate => Dephospho-CoA. ATP + Pantetheine 4'-phosphate <=> Diphosphate + Dephospho-CoA (R03035, EC 2.7.7.3). Catalysed by pantetheine-phosphate adenylyltransferase: coaD (SIR_1265).
Step 5: Dephospho-CoA => CoA. ATP + Dephospho-CoA <=> ADP + CoA (R00130, EC 2.7.1.24). Catalysed by dephospho-CoA kinase: coaE (SIR_0714).

Reaction sequence 3
Step 1: IMP => N6-(1,2-Dicarboxyethyl)-AMP. GTP + IMP + L-Aspartate <=> GDP + Orthophosphate + N6-(1,2-Dicarboxyethyl)-AMP (R01135, EC 6.3.4.4). Catalysed by adenylosuccinate synthase: purA (SIR_0149).
Step 2: N6-(1,2-Dicarboxyethyl)-AMP => AMP. N6-(1,2-Dicarboxyethyl)-AMP <=> Fumarate + AMP (R01083, EC 4.3.2.2). Catalysed by adenylosuccinate lyase: purB (SIR_0067).
Step 3: AMP => ADP. ATP + AMP <=> 2 ADP (R00127, EC 2.7.4.3). Catalysed by adenylate kinase: adk (SIR_1739).
Step 4: ADP => ATP. ATP + NDP <=> ADP + Nucleoside triphosphate (R00331, EC 2.7.4.6). Catalysed by nucleoside-diphosphate kinase: ndk.

Reaction sequence 4
Step 1: Tetrahydrofolate => 5,10-Methylenetetrahydrofolate. 5,10-Methylenetetrahydrofolate + Glycine + H2O <=> Tetrahydrofolate + L-Serine (R00945, EC 2.1.2.1). Catalysed by glycine hydroxymethyltransferase: glyA (SIR_0780).
Step 2: 5,10-Methylenetetrahydrofolate <=> 5,10-Methenyltetrahydrofolate. 5,10-Methylenetetrahydrofolate + NADP+ <=> 5,10-Methenyltetrahydrofolate + NADPH (R01220, EC 1.5.1.5). Catalysed by methylenetetrahydrofolate dehydrogenase (NADP+) / methenyltetrahydrofolate cyclohydrolase: folD (SIR_0403).
Step 3: 5,10-Methenyltetrahydrofolate <=> 10-Formyltetrahydrofolate. 5,10-Methenyltetrahydrofolate + H2O <=> 10-Formyltetrahydrofolate + H+ (R01655, EC 3.5.4.9). Catalysed by methylenetetrahydrofolate dehydrogenase (NADP+) / methenyltetrahydrofolate cyclohydrolase: folD.
Step 4: 10-Formyltetrahydrofolate => Tetrahydrofolate. Tetrahydrofolate + Formate + ATP <=> ADP + Orthophosphate + 10-Formyltetrahydrofolate (R00943, EC 6.3.4.3). Catalysed by formate--tetrahydrofolate ligase: fhs (SIR_0579).

Reaction sequence 5
Step 1: L-Glutamine => Carbamoyl phosphate. 2 ATP + L-Glutamine + HCO3- + H2O <=> 2 ADP + Orthophosphate + L-Glutamate + Carbamoyl phosphate (R00575, EC 6.3.5.5). Catalysed by carbamoyl-phosphate synthase large subunit: carB (SIR_0865); carbamoyl-phosphate synthase small subunit: carA (SIR_0866).
Step 2: Carbamoyl phosphate => N-Carbamoyl-L-aspartate. Carbamoyl phosphate + L-Aspartate <=> Orthophosphate + N-Carbamoyl-L-aspartate (R01397, EC 2.1.3.2). Catalysed by aspartate carbamoyltransferase catalytic subunit: pyrB (SIR_0867).
Step 3: N-Carbamoyl-L-aspartate => (S)-Dihydroorotate. (S)-Dihydroorotate + H2O <=> N-Carbamoyl-L-aspartate (R01993, EC 3.5.2.3). Catalysed by dihydroorotase: pyrC (SIR_0726).
Step 4: (S)-Dihydroorotate => Orotate. (S)-Dihydroorotate + Fumarate <=> Orotate + Succinate (R01867, EC 1.3.98.1). Catalysed by dihydroorotate dehydrogenase (fumarate): pyrDa (SIR_0264). Alternatively: (S)-Dihydroorotate + NAD+ <=> Orotate + H+ + NADH (R01869, EC 1.3.1.14). Catalysed by dihydroorotate dehydrogenase electron transfer subunit: SIR_0694; dihydroorotate dehydrogenase (NAD+) catalytic subunit: pyrD (SIR_0695).
Step 5: Orotate + 5-Phospho-alpha-D-ribose 1-diphosphate => Orotidine 5'-phosphate. Orotidine 5'-phosphate + Diphosphate <=> Orotate + 5-Phospho-alpha-D-ribose 1-diphosphate (R01870, EC 2.4.2.10). Catalysed by orotate phosphoribosyltransferase: pyrE (SIR_0697).
Step 6: Orotidine 5'-phosphate => UMP. Orotidine 5'-phosphate <=> UMP + CO2 (R00965, EC 4.1.1.23). Catalysed by orotidine-5'-phosphate decarboxylase: pyrF (SIR_0696).

Reaction sequence 6 (genes listed for only part of it)
Step 1: Malonyl-[acyl-carrier protein] => Malonyl-[acp] methyl ester. Reaction R09543. No gene is listed for this step.
Step 2: Malonyl-[acp] methyl ester => 3-Ketoglutaryl-[acp] methyl ester. Malonyl-[acp] methyl ester + Malonyl-[acyl-carrier protein] <=> 3-Ketoglutaryl-[acp] methyl ester + CO2 + Acyl-carrier protein (R10115, EC 2.3.1.179). Catalysed by 3-oxoacyl-[acyl-carrier-protein] synthase II: fabF (SIR_1436).
Step 3: 3-Ketoglutaryl-[acp] methyl ester => 3-Hydroxyglutaryl-[acp] methyl ester. 3-Ketoglutaryl-[acp] methyl ester + NADPH + H+ <=> 3-Hydroxyglutaryl-[acp] methyl ester + NADP+ (R10116, EC 1.1.1.100). Catalysed by 3-oxoacyl-[acyl-carrier protein] reductase: fabG1 (SIR_1179), fabG (SIR_1437).
Step 4: 3-Hydroxyglutaryl-[acp] methyl ester => Enoylglutaryl-[acp] methyl ester. 3-Hydroxyglutaryl-[acp] methyl ester <=> Enoylglutaryl-[acp] methyl ester + H2O (R10117, EC 4.2.1.59). Catalysed by 3-hydroxyacyl-[acyl-carrier-protein] dehydratase: fabZ (SIR_1434).
Step 5: Enoylglutaryl-[acp] methyl ester => Glutaryl-[acp] methyl ester. Reaction R10118. No gene is listed for this step.
Step 6: Glutaryl-[acp] methyl ester => 3-Ketopimeloyl-[acp] methyl ester. Glutaryl-[acp] methyl ester + Malonyl-[acyl-carrier protein] <=> 3-Ketopimeloyl-[acp] methyl ester + CO2 + Acyl-carrier protein (R10119, EC 2.3.1.179). Catalysed by 3-oxoacyl-[acyl-carrier-protein] synthase II: fabF.
Step 7: 3-Ketopimeloyl-[acp] methyl ester => 3-Hydroxypimeloyl-[acp] methyl ester. 3-Ketopimeloyl-[acp] methyl ester + NADPH + H+ <=> 3-Hydroxypimeloyl-[acp] methyl ester + NADP+ (R10120, EC 1.1.1.100). Catalysed by 3-oxoacyl-[acyl-carrier protein] reductase: fabG1, fabG.
Step 8: 3-Hydroxypimeloyl-[acp] methyl ester => Enoylpimeloyl-[acp] methyl ester. 3-Hydroxypimeloyl-[acp] methyl ester <=> Enoylpimeloyl-[acp] methyl ester + H2O (R10121, EC 4.2.1.59). Catalysed by 3-hydroxyacyl-[acyl-carrier-protein] dehydratase: fabZ.
Step 9: Enoylpimeloyl-[acp] methyl ester => Pimeloyl-[acyl-carrier protein] methyl ester. Reaction R10122. No gene is listed for this step.
Step 10: Pimeloyl-[acyl-carrier protein] methyl ester => Pimeloyl-[acyl-carrier protein]. Reaction R09725. No gene is listed for this step.

Further reactions
L-Glutamate => L-Glutamyl-tRNA(Glu). tRNA(Glu) + L-Glutamate + ATP <=> L-Glutamyl-tRNA(Glu) + Diphosphate + AMP (R05578, EC 6.1.1.24). Catalysed by nondiscriminating glutamyl-tRNA synthetase: gltX (SIR_1686).
Protoporphyrin => Heme. Protoporphyrin + Fe2+ <=> Heme + 2 H+ (R00310, EC 4.98.1.1). Catalysed by protoporphyrin/coproporphyrin ferrochelatase: hemH (SIR_0635).
5-Amino-6-(5'-phospho-D-ribitylamino)uracil => 5-Amino-6-(1-D-ribitylamino)uracil. 5-Amino-6-(5'-phospho-D-ribitylamino)uracil + H2O <=> 5-Amino-6-(1-D-ribitylamino)uracil + Orthophosphate (R07280, EC 3.1.3.104). Catalysed by 5-amino-6-(5-phospho-D-ribitylamino)uracil phosphatase: SIR_1423.
Riboflavin => FMN. ATP + Riboflavin <=> ADP + FMN (R00549, EC 2.7.1.26). Catalysed by riboflavin kinase / FMN adenylyltransferase: ribF (SIR_0550).
FMN => FAD. ATP + FMN <=> Diphosphate + FAD (R00161, EC 2.7.7.2). Catalysed by riboflavin kinase / FMN adenylyltransferase: ribF.
Adenylyl-[sulfur-carrier protein] => Thiocarboxy-[sulfur-carrier protein]. [Enzyme]-S-sulfanylcysteine + Adenylyl-[sulfur-carrier protein] + Reduced acceptor <=> AMP + Thiocarboxy-[sulfur-carrier protein] + [Enzyme]-cysteine + Acceptor (R07461, EC 2.8.1.4). Catalysed by tRNA uracil 4-sulfurtransferase: thiI (SIR_0915).
Coproporphyrin III => Fe-coproporphyrin III. Fe-coproporphyrin III + 2 H+ <=> Coproporphyrin III + Fe2+ (R11329, EC 4.99.1.9). Catalysed by protoporphyrin/coproporphyrin ferrochelatase: hemH.
Nicotinate D-ribonucleotide => Deamino-NAD+. ATP + Nicotinate D-ribonucleotide <=> Diphosphate + Deamino-NAD+ (R03005, EC 2.7.7.18). Catalysed by nicotinate-nucleotide adenylyltransferase: nadD (SIR_1462).
Deamino-NAD+ => NAD+. ATP + Deamino-NAD+ + Ammonia <=> AMP + Diphosphate + NAD+ (R00189, EC 6.3.1.5). Catalysed by NAD+ synthase: nadE (SIR_1350).
D-Fructose 6-phosphate => D-Mannose 6-phosphate. D-Mannose 6-phosphate <=> D-Fructose 6-phosphate (R00772, EC 5.3.1.8). Catalysed by mannose-6-phosphate isomerase: manA (SIR_1492).
Dihydropteroate => Dihydrofolate. ATP + Dihydropteroate + L-Glutamate <=> ADP + Orthophosphate + Dihydrofolate (R02237, EC 6.3.2.12, 6.3.2.17). Catalysed by dihydrofolate synthase / folylpolyglutamate synthase: SIR_1643, folC (SIR_1797).
Dihydrofolate <=> Tetrahydrofolate. Tetrahydrofolate + NAD+ <=> Dihydrofolate + NADH + H+ (R00936, EC 1.5.1.3). Catalysed by dihydrofolate reductase: folA (SIR_0895).
Dihydrofolate <=> Tetrahydrofolate. Tetrahydrofolate + NADP+ <=> Dihydrofolate + NADPH + H+ (R00939, EC 1.5.1.3). Catalysed by dihydrofolate reductase: folA.
D-Glucose 1-phosphate => UDP-glucose. UTP + D-Glucose 1-phosphate <=> Diphosphate + UDP-glucose (R00289, EC 2.7.7.9). Catalysed by UTP--glucose-1-phosphate uridylyltransferase: galU (SIR_1692).
2-Dehydropantoate => (R)-Pantoate. (R)-Pantoate + NADP+ <=> 2-Dehydropantoate + NADPH + H+ (R02472, EC 1.1.1.169). Catalysed by 2-dehydropantoate 2-reductase: panE (SIR_0740).
Thiamine => Thiamin diphosphate. ATP + Thiamine <=> AMP + Thiamin diphosphate (R00619, EC 2.7.6.2). Catalysed by thiamine pyrophosphokinase: SIR_0205.
L-Valine <=> 3-Methyl-2-oxobutanoic acid. L-Valine + 2-Oxoglutarate <=> 3-Methyl-2-oxobutanoic acid + L-Glutamate (R01214, EC 2.6.1.42). Catalysed by branched-chain amino acid aminotransferase: SIR_0820.
7,8-Dihydroneopterin 3'-triphosphate => Dihydroneopterin phosphate. 7,8-Dihydroneopterin 3'-triphosphate + H2O <=> Dihydroneopterin phosphate + Diphosphate (R04638, EC 3.6.1.67). Catalysed by dihydroneopterin triphosphate diphosphatase: SIR_0540.
NAD+ => NADP+. ATP + NAD+ <=> ADP + NADP+ (R00104, EC 2.7.1.23). Catalysed by NAD+ kinase: ppnK (SIR_0568).
Dihydrofolate <=> Folate. Dihydrofolate + NAD+ <=> Folate + NADH + H+ (R02235, EC 1.5.1.3). Catalysed by dihydrofolate reductase: folA.
Folate => Tetrahydrofolate. Tetrahydrofolate + 2 NAD+ <=> Folate + 2 NADH + 2 H+ (R00937, EC 1.5.1.3). Catalysed by dihydrofolate reductase: folA.
Tetrahydrofolate <=> THF-L-glutamate. ATP + Tetrahydrofolate + L-Glutamate <=> ADP + Orthophosphate + THF-L-glutamate (R00942, EC 6.3.2.17). Catalysed by dihydrofolate synthase / folylpolyglutamate synthase: SIR_1643, folC.
Folate => Tetrahydrofolate. Tetrahydrofolate + 2 NADP+ <=> Folate + 2 NADPH + 2 H+ (R00940, EC 1.5.1.3). Catalysed by dihydrofolate reductase: folA.
Dihydrofolate <=> Folate. Dihydrofolate + NADP+ <=> Folate + NADPH + H+ (R02236, EC 1.5.1.3). Catalysed by dihydrofolate reductase: folA.
Pyridoxal <=> Pyridoxal phosphate. ATP + Pyridoxal <=> ADP + Pyridoxal phosphate (R00174, EC 2.7.1.35). Catalysed by pyridoxine kinase: thiD (SIR_1519).
L-Methionine => S-Adenosyl-L-methionine. Orthophosphate + Diphosphate + S-Adenosyl-L-methionine <=> ATP + L-Methionine + H2O (R00177, EC 2.5.1.6). Catalysed by S-adenosylmethionine synthetase: metK (SIR_0727).
Nicotinate => Nicotinate D-ribonucleotide. Nicotinate D-ribonucleotide + Diphosphate + ADP + Orthophosphate <=> Nicotinate + 5-Phospho-alpha-D-ribose 1-diphosphate + ATP + H2O + H+ (R01724, EC 6.3.4.21). Catalysed by nicotinate phosphoribosyltransferase: SIR_1351.
Pyridoxine <=> Pyridoxine phosphate. ATP + Pyridoxine <=> ADP + Pyridoxine phosphate (R01909, EC 2.7.1.35). Catalysed by pyridoxine kinase: thiD.
L-Cysteine => [Enzyme]-S-sulfanylcysteine. [Enzyme]-cysteine + L-Cysteine <=> [Enzyme]-S-sulfanylcysteine + L-Alanine (R07460, EC 2.8.1.7). Catalysed by cysteine desulfurase: csdA (SIR_0564), SIR_0916.
7,8-Dihydrobiopterin => Tetrahydrobiopterin. Tetrahydrobiopterin + NADP+ <=> 7,8-Dihydrobiopterin + NADPH + H+ (R11765, EC 1.5.1.3). Catalysed by dihydrofolate reductase: folA.
THF-polyglutamate <=> THF-polyglutamate. ATP + THF-polyglutamate(n) + L-Glutamate <=> ADP + Orthophosphate + THF-polyglutamate(n+1) (R04241, EC 6.3.2.17). Catalysed by dihydrofolate synthase / folylpolyglutamate synthase: SIR_1643, folC.

This pathway is Biosynthesis of cofactors - Streptococcus intermedius B196.
KEGG pathway sib01240
Class: Pathway map

Modules complete in this genome
Adenine ribonucleotide biosynthesis, IMP => ADP,ATP (M00049)
Pyrimidine ribonucleotide biosynthesis, UMP => UDP/UTP,CDP/CTP (M00052)
C1-unit interconversion, prokaryotes (M00140)
Coenzyme A biosynthesis, pantothenate => CoA (M00120)
